pul1_transposed_filled_constrained (YahyaFarooqi/AntiGEM): Purine and Pyrimidine Biosynthesis
Organism: Bacillus subtilis subsp. subtilis str. 168
16 reactions and 15 genes.
The model file names no subsystems; reactions are grouped by the subsystem or pathway that their identifiers have in BiGG, VMH, KEGG or MetaCyc, so a group may be only a fragment of its pathway.

1. Aspartate carbamoyltransferase, EC 2.1.3.2
   L-Aspartate + Carbamoyl phosphate => N-Carbamoyl-L-aspartate + H+ + Phosphate  (cytosol)
   Genes: pyrB

2. Dihydroorotase, EC 3.5.2.3
   N-Carbamoyl-L-aspartate + H+ => (S)-Dihydroorotate + H2O  (cytosol)
   Genes: pyrC

3. Dihydoorotic acid dehydrogenase  irreversible, EC 1.3.99.11
   (S)-Dihydroorotate + O2 => Hydrogen peroxide + Orotate  (cytosol)
   Genes: pyrK and pyrD

4. Orotate phosphoribosyltransferase, EC 2.4.2.10
   Orotate + 5-Phospho-alpha-D-ribose 1-diphosphate => Orotidine 5'-phosphate + Diphosphate  (cytosol)
   Genes: pyrE

5. Orotidine-5'-phosphate decarboxylase, EC 4.1.1.23
   H+ + Orotidine 5'-phosphate => CO2 + UMP  (cytosol)
   Genes: pyrF

6. Glutamine phosphoribosyldiphosphate amidotransferase, EC 2.4.2.14
   L-Glutamine + H2O + 5-Phospho-alpha-D-ribose 1-diphosphate => L-Glutamate + Diphosphate + 5-Phospho-beta-D-ribosylamine  (cytosol)
   Genes: purF

7. Phosphoribosylglycinamide synthase, EC 6.3.4.13
   ATP + Glycine + 5-Phospho-beta-D-ribosylamine => ADP + N1-(5-Phospho-D-ribosyl)glycinamide + H+ + Phosphate  (cytosol)
   Genes: purD

8. Phosphoribosylglycinamide formyltransferase, EC 2.1.2.2
   10-Formyltetrahydrofolate + N1-(5-Phospho-D-ribosyl)glycinamide => N2-Formyl-N1-(5-phospho-D-ribosyl)glycinamide + H+ + 5,6,7,8-Tetrahydrofolate  (cytosol)
   Genes: purN

9. Phosphoribosylaminoimidazolesuccinocarboxamide synthase, EC 6.3.2.6
   5-amino-1-(5-phospho-D-ribosyl)imidazole-4-carboxylate + L-Aspartate + ATP => (S)-2-[5-Amino-1-(5-phospho-D-ribosyl)imidazole-4-carboxamido]succinate + ADP + H+ + Phosphate  (cytosol)
   Genes: purC

10. Adenylosuccinate lyase, EC 4.3.2.2
   (S)-2-[5-Amino-1-(5-phospho-D-ribosyl)imidazole-4-carboxamido]succinate => 5-Amino-1-(5-Phospho-D-ribosyl)imidazole-4-carboxamide + Fumarate  (cytosol)
   Genes: purB

11. Phosphoribosylaminoimidazolecarboxamide formyltransferase, EC 2.1.2.3
   10-Formyltetrahydrofolate + 5-Amino-1-(5-Phospho-D-ribosyl)imidazole-4-carboxamide => 5-Formamido-1-(5-phospho-D-ribosyl)imidazole-4-carboxamide + 5,6,7,8-Tetrahydrofolate  (cytosol)
   Genes: purH

12. IMP cyclohydrolase, EC 2.1.2.3, 3.5.4.10
   5-Formamido-1-(5-phospho-D-ribosyl)imidazole-4-carboxamide => H2O + IMP  (cytosol)
   Genes: purH

13. Adenylosuccinate synthase, EC 6.3.4.4
   L-Aspartate + GTP + IMP => N6-(1,2-Dicarboxyethyl)-AMP + GDP + 2 H+ + Phosphate  (cytosol)
   Genes: purA

14. Adenylsuccinate lyase, EC 4.3.2.2
   N6-(1,2-Dicarboxyethyl)-AMP => AMP + Fumarate  (cytosol)
   Genes: purB

15. IMP dehydrogenase, EC 1.1.1.205
   H2O + IMP + NAD+ => H+ + NADH + Xanthosine 5'-phosphate  (cytosol)
   Genes: guaB

16. GMP synthase, EC 6.3.5.2
   ATP + L-Glutamine + H2O + Xanthosine 5'-phosphate => AMP + L-Glutamate + GMP + 2 H+ + Diphosphate  (cytosol)
   Genes: guaA

Genes: purB, purA, purH, pyrB, pyrC, pyrK, pyrD, purF, purN, guaA, guaB, purD, purC, pyrF, pyrE